Geraniol degradation in Salmonella enterica subsp enterica serovar Dublin str UC16
Subsystem of AGORA2 Salmonella enterica subsp enterica serovar Dublin str UC16, a genome-scale metabolic model of Salmonella enterica subsp enterica serovar Dublin str UC16, version 2.01. It holds 4 reactions and 9 genes.

1. geranyl-diphosphate diphosphate-lyase [(3R)-linalool-forming]
   Geranyl diphosphate + H2O ⇌ (3R)-Linalool + Diphosphate  (cytosol)
   Genes: A670_RS29460 or WP_000424187.1

2. geranial:NAD+ oxidoreductase
   H2O + NAD+ + trans-Citral ⇌ Geranic acid + 2 H+ + NADH  (cytosol)
   Genes: WP_000799940.1 or WP_001289141.1 or A670_RS18330

3. 3-hydroxy-5-methylhex-4-enoyl-CoA:NAD+ oxidoreductase
   3-Hydroxy-5-methylhex-4-enoyl-CoA + NAD+ ⇌ 5-Methyl-3-oxo-4-hexenoyl-CoA + H+ + NADH  (cytosol)
   Genes: A670_RS21030 or A670_RS23015

4. 3-hydroxy-3-(4-methylpent-3-en-1-yl)glutaryl-CoA acetate-lyase
   3-Hydroxy-3-(4-methylpent-3-en-1-yl)glutaryl-CoA ⇌ 7-Methyl-3-oxo-6-octenoyl-CoA + Acetate  (cytosol)
   Genes: WP_001029665.1 or A670_RS23765

Genes: A670_RS29460, WP_000424187.1, WP_000799940.1, WP_001289141.1, A670_RS18330, A670_RS21030, A670_RS23015, WP_001029665.1, A670_RS23765